# Degradation of aromatic compounds - Spiroplasma litorale
KEGG pathway sll01220
Organism: Spiroplasma litorale (Prokaryotes > Bacteria > Mycoplasmatota > Spiroplasma)
Projected from a reference pathway through KEGG orthologs, so not all of it need apply to this organism.
Class: Pathway map

[Reactions]
  Acetaldehyde => Acetyl-CoA. Acetaldehyde + CoA + NAD+ <=> Acetyl-CoA + NADH + H+ (R00228, EC 1.2.1.10). Catalysed by acetaldehyde dehydrogenase / alcohol dehydrogenase: adhE (SLITO_v1c00820).
  1-Hydroxymethylnaphthalene => 1-Naphthaldehyde. 1-Hydroxymethylnaphthalene + NAD+ <=> 1-Naphthaldehyde + NADH + H+ (R06917, EC 1.1.1.1). Catalysed by acetaldehyde dehydrogenase / alcohol dehydrogenase: adhE.
  (2-Naphthyl)methanol => 2-Naphthaldehyde. (2-Naphthyl)methanol + NAD+ <=> 2-Naphthaldehyde + NADH + H+ (R06927, EC 1.1.1.1). Catalysed by acetaldehyde dehydrogenase / alcohol dehydrogenase: adhE.
